Pathway: Carbon metabolism - Mammaliicoccus vitulinus
KEGG pathway mvt01200
Organism: Mammaliicoccus vitulinus (Prokaryotes > Bacteria > Bacilli > Mammaliicoccus)
Genes are placed on KEGG's reference pathway by orthology. The organism may not use every step.
Class: Pathway map

Carbon metabolism is the most basic aspect of life. This map presents an overall view of central carbon metabolism, where the number of carbons is shown for each compound denoted by a circle, excluding a cofactor (CoA, CoM, THF, or THMPT) that is replaced by an asterisk. The map contains carbon utilization pathways of glycolysis (map00010), pentose phosphate pathway (map00030), and citrate cycle (map00020), and six known carbon fixation pathways (map00710 and map00720) as well as some pathways of methane metabolism (map00680). The six carbon fixation pathways are: (1) reductive pentose phosphate cycle (Calvin cycle) in plants and cyanobacteria that perform oxygenic photosynthesis, (2) reductive citrate cycle in photosynthetic green sulfur bacteria and some chemolithoautotrophs, (3) 3-hydroxypropionate bi-cycle in photosynthetic green nonsulfur bacteria, two variants of 4-hydroxybutyrate pathways in Crenarchaeota called (4) hydroxypropionate-hydroxybutyrate cycle and (5) dicarboxylate-hydroxybutyrate cycle, and (6) reductive acetyl-CoA pathway in methanogenic bacteria.

Pentose phosphate pathway (Pentose phosphate cycle) (module M00004, complete in this genome):
(1) beta-D-Glucose 6-phosphate => D-Glucono-1,5-lactone 6-phosphate. beta-D-Glucose 6-phosphate + NADP+ <=> D-Glucono-1,5-lactone 6-phosphate + NADPH + H+ (R02736, EC 1.1.1.363, 1.1.1.49). Catalysed by glucose-6-phosphate 1-dehydrogenase: I6J10_04960. Alternatively: beta-D-Glucose 6-phosphate + NAD+ <=> D-Glucono-1,5-lactone 6-phosphate + NADH + H+ (R10907, EC 1.1.1.363). Catalysed by glucose-6-phosphate 1-dehydrogenase: I6J10_04960.
(2) D-Glucono-1,5-lactone 6-phosphate => 6-Phospho-D-gluconate. D-Glucono-1,5-lactone 6-phosphate + H2O <=> 6-Phospho-D-gluconate (R02035, EC 3.1.1.31). Catalysed by 6-phosphogluconolactonase: I6J10_07385.
(3) 6-Phospho-D-gluconate => D-Ribulose 5-phosphate. 6-Phospho-D-gluconate + NADP+ <=> D-Ribulose 5-phosphate + CO2 + NADPH + H+ (R01528, EC 1.1.1.44). Catalysed by 6-phosphogluconate dehydrogenase: gndA (I6J10_04970). Alternatively: 6-Phospho-D-gluconate + NAD+ <=> D-Ribulose 5-phosphate + CO2 + NADH + H+ (R10221, EC 1.1.1.343). Catalysed by 6-phosphogluconate dehydrogenase: gndA.
(4) D-Ribulose 5-phosphate <=> D-Xylulose 5-phosphate (R01529, EC 5.1.3.1). Catalysed by ribulose-phosphate 3-epimerase: I6J10_03255.
(5) From the product of step 3: D-Ribulose 5-phosphate <=> D-Ribose 5-phosphate. D-Ribose 5-phosphate <=> D-Ribulose 5-phosphate (R01056, EC 5.3.1.6). Catalysed by ribose 5-phosphate isomerase A: rpiA (I6J10_00125); ribose 5-phosphate isomerase B: rpiB (I6J10_07925).
(6) D-Ribose 5-phosphate + D-Xylulose 5-phosphate <=> Sedoheptulose 7-phosphate + D-Glyceraldehyde 3-phosphate. Sedoheptulose 7-phosphate + D-Glyceraldehyde 3-phosphate <=> D-Ribose 5-phosphate + D-Xylulose 5-phosphate (R01641, EC 2.2.1.1). Catalysed by transketolase: tkt (I6J10_04110).
(7) Sedoheptulose 7-phosphate + D-Glyceraldehyde 3-phosphate <=> D-Erythrose 4-phosphate + D-Fructose 6-phosphate (R08575, EC 2.2.1.2). Catalysed by transaldolase: I6J10_06475.
(8) D-Erythrose 4-phosphate + D-Xylulose 5-phosphate <=> D-Fructose 6-phosphate + D-Glyceraldehyde 3-phosphate. D-Fructose 6-phosphate + D-Glyceraldehyde 3-phosphate <=> D-Erythrose 4-phosphate + D-Xylulose 5-phosphate (R01067, EC 2.2.1.1). Catalysed by transketolase: tkt.
(9) D-Fructose 6-phosphate <=> alpha-D-Glucose 6-phosphate. alpha-D-Glucose 6-phosphate <=> D-Fructose 6-phosphate (R13199, EC 5.3.1.9). Catalysed by glucose-6-phosphate isomerase: I6J10_01870.
(10) alpha-D-Glucose 6-phosphate <=> beta-D-Glucose 6-phosphate (R02739, EC 5.3.1.9). Catalysed by glucose-6-phosphate isomerase: I6J10_01870.

Glycolysis (Embden-Meyerhof pathway), glucose => pyruvate (module M00001, complete in this genome):
(1) alpha-D-Glucose => alpha-D-Glucose 6-phosphate. ATP + alpha-D-Glucose <=> ADP + alpha-D-Glucose 6-phosphate (R01786, EC 2.7.1.2). Catalysed by glucokinase: I6J10_05190.
(2) alpha-D-Glucose 6-phosphate <=> D-Fructose 6-phosphate. Reaction R13199 (I6J10_01870), as in step 9 of module M00004.
(3) D-Fructose 6-phosphate => D-Fructose 1,6-bisphosphate. ATP + D-Fructose 6-phosphate <=> ADP + D-Fructose 1,6-bisphosphate (R00756, EC 2.7.1.11). Catalysed by 6-phosphofructokinase 1: pfkA (I6J10_05980).
(4) D-Fructose 1,6-bisphosphate <=> Glycerone phosphate + D-Glyceraldehyde 3-phosphate (R01068, EC 4.1.2.13). Catalysed by fructose-bisphosphate aldolase, class I: I6J10_10160; fructose-bisphosphate aldolase, class II: I6J10_00105, I6J10_07980.
(5) Glycerone phosphate <=> D-Glyceraldehyde 3-phosphate. D-Glyceraldehyde 3-phosphate <=> Glycerone phosphate (R01015, EC 5.3.1.1). Catalysed by triosephosphate isomerase (TIM): I6J10_01270.
(6) D-Glyceraldehyde 3-phosphate <=> 3-Phospho-D-glyceroyl phosphate. D-Glyceraldehyde 3-phosphate + Orthophosphate + NAD+ <=> 3-Phospho-D-glyceroyl phosphate + NADH + H+ (R01061, EC 1.2.1.12, 1.2.1.59). Catalysed by glyceraldehyde 3-phosphate dehydrogenase (phosphorylating): gap (I6J10_01260); glyceraldehyde-3-phosphate dehydrogenase (NAD(P)+) (phosphorylating): I6J10_05925. Alternatively: D-Glyceraldehyde 3-phosphate + Orthophosphate + NADP+ <=> 3-Phospho-D-glyceroyl phosphate + NADPH + H+ (R01063, EC 1.2.1.59). Catalysed by glyceraldehyde-3-phosphate dehydrogenase (NAD(P)+) (phosphorylating): I6J10_05925.
(7) 3-Phospho-D-glyceroyl phosphate <=> 3-Phospho-D-glycerate. ATP + 3-Phospho-D-glycerate <=> ADP + 3-Phospho-D-glyceroyl phosphate (R01512, EC 2.7.2.3). Catalysed by phosphoglycerate kinase: I6J10_01265.
(8) 3-Phospho-D-glycerate <=> 2-Phospho-D-glycerate. 2-Phospho-D-glycerate <=> 3-Phospho-D-glycerate (R01518, EC 5.4.2.11, 5.4.2.12). Catalysed by 2,3-bisphosphoglycerate-dependent phosphoglycerate mutase: I6J10_09630; 2,3-bisphosphoglycerate-independent phosphoglycerate mutase: I6J10_01275.
(9) 2-Phospho-D-glycerate <=> Phosphoenolpyruvate. 2-Phospho-D-glycerate <=> Phosphoenolpyruvate + H2O (R00658, EC 4.2.1.11). Catalysed by enolase 1/2/3: eno (I6J10_01280).
(10) Phosphoenolpyruvate => Pyruvate. ATP + Pyruvate <=> ADP + Phosphoenolpyruvate (R00200, EC 2.7.1.40). Catalysed by pyruvate kinase: pyk (I6J10_05975).

Citrate cycle (TCA cycle, Krebs cycle) (module M00009, complete in this genome):
(1) Acetyl-CoA + Oxaloacetate <=> Citrate. Citrate + CoA <=> Acetyl-CoA + H2O + Oxaloacetate (R00351, EC 2.3.3.1). Catalysed by citrate synthase: I6J10_05965.
(2) Citrate => Isocitrate. Citrate <=> cis-Aconitate + H2O (R01325, EC 4.2.1.3). Catalysed by aconitate hydratase: acnA (I6J10_04160). Then: Isocitrate <=> cis-Aconitate + H2O (R01900, EC 4.2.1.3). Catalysed by aconitate hydratase: acnA. Alternatively: Citrate <=> Isocitrate (R01324, EC 4.2.1.3). Catalysed by aconitate hydratase: acnA.
(3) Isocitrate => 2-Oxoglutarate. Isocitrate + NADP+ <=> Oxalosuccinate + NADPH + H+ (R01899, EC 1.1.1.42). Catalysed by isocitrate dehydrogenase: icd (I6J10_05960). Then: Oxalosuccinate <=> 2-Oxoglutarate + CO2 (R00268, EC 1.1.1.42). Catalysed by isocitrate dehydrogenase: icd. Alternatively: Isocitrate + NADP+ <=> 2-Oxoglutarate + CO2 + NADPH + H+ (R00267, EC 1.1.1.42). Catalysed by isocitrate dehydrogenase: icd.
(4) 2-Oxoglutarate + Enzyme N6-(lipoyl)lysine => [Dihydrolipoyllysine-residue succinyltransferase] S-succinyldihydrolipoyllysine. 2-Oxoglutarate + Thiamin diphosphate <=> 3-Carboxy-1-hydroxypropyl-ThPP + CO2 (R00621, EC 1.2.4.2). Catalysed by 2-oxoglutarate dehydrogenase E1 component: I6J10_04510. Then: 3-Carboxy-1-hydroxypropyl-ThPP + Enzyme N6-(lipoyl)lysine <=> [Dihydrolipoyllysine-residue succinyltransferase] S-succinyldihydrolipoyllysine + Thiamin diphosphate (R03316, EC 1.2.4.2). Catalysed by 2-oxoglutarate dehydrogenase E1 component: I6J10_04510. Alternatively: 2-Oxoglutarate + Enzyme N6-(lipoyl)lysine <=> [Dihydrolipoyllysine-residue succinyltransferase] S-succinyldihydrolipoyllysine + CO2 (R01700, EC 1.2.4.2). Catalysed by 2-oxoglutarate dehydrogenase E1 component: I6J10_04510.
(5) [Dihydrolipoyllysine-residue succinyltransferase] S-succinyldihydrolipoyllysine => Succinyl-CoA + Enzyme N6-(dihydrolipoyl)lysine. Succinyl-CoA + Enzyme N6-(dihydrolipoyl)lysine <=> CoA + [Dihydrolipoyllysine-residue succinyltransferase] S-succinyldihydrolipoyllysine (R02570, EC 2.3.1.61). Catalysed by 2-oxoglutarate dehydrogenase E2 component (dihydrolipoamide succinyltransferase): odhB (I6J10_04505).
(6) Enzyme N6-(dihydrolipoyl)lysine => Enzyme N6-(lipoyl)lysine. Enzyme N6-(dihydrolipoyl)lysine + NAD+ <=> Enzyme N6-(lipoyl)lysine + NADH + H+ (R07618, EC 1.8.1.4). Catalysed by dihydrolipoyl dehydrogenase: lpdA (I6J10_02655), lpdA (I6J10_05010).
  Alternative to steps 4-5: 2-Oxoglutarate <=> Succinyl-CoA. 2 Reduced ferredoxin + Succinyl-CoA + CO2 + 2 H+ <=> 2 Oxidized ferredoxin + 2-Oxoglutarate + CoA (R01197, EC 1.2.7.11, 1.2.7.3). Catalysed by 2-oxoglutarate/2-oxoacid ferredoxin oxidoreductase subunit alpha: I6J10_03840; 2-oxoglutarate/2-oxoacid ferredoxin oxidoreductase subunit beta: I6J10_03845.
(7) Succinyl-CoA <=> Succinate. ATP + Succinate + CoA <=> ADP + Orthophosphate + Succinyl-CoA (R00405, EC 6.2.1.5). Catalysed by succinyl-CoA synthetase alpha subunit: sucD (I6J10_03410); succinyl-CoA synthetase beta subunit: sucC (I6J10_03405).
(8) Succinate <=> Fumarate. Quinone + Succinate <=> Hydroquinone + Fumarate (R02164, EC 1.3.5.1). Catalysed by succinate dehydrogenase flavoprotein subunit: sdhA (I6J10_02920); succinate dehydrogenase iron-sulfur subunit: sdhB (I6J10_02925); succinate dehydrogenase cytochrome b subunit: I6J10_02915.
(9) Fumarate <=> (S)-Malate. (S)-Malate <=> Fumarate + H2O (R01082, EC 4.2.1.2). Catalysed by fumarate hydratase, class II: fumC (I6J10_06735).
(10) (S)-Malate => Oxaloacetate. (S)-Malate + NAD+ <=> Oxaloacetate + NADH + H+ (R00342, EC 1.1.1.37). Catalysed by malate dehydrogenase: mdh (I6J10_05955). Alternatively: (S)-Malate + Quinone <=> Oxaloacetate + Hydroquinone (R00361, EC 1.1.5.4). Catalysed by malate dehydrogenase (quinone): mqo (I6J10_04245), mqo (I6J10_10355).

Formaldehyde assimilation, ribulose monophosphate pathway (module M00345, complete in this genome):
(1) D-Ribulose 5-phosphate + Formaldehyde <=> D-arabino-Hex-3-ulose 6-phosphate (R05338, EC 4.1.2.43). Catalysed by 3-hexulose-6-phosphate synthase: hxlA (I6J10_09650).
(2) D-arabino-Hex-3-ulose 6-phosphate <=> D-Fructose 6-phosphate (R05339, EC 5.3.1.27). Catalysed by 6-phospho-3-hexuloisomerase: hxlB (I6J10_09645).
(3) D-Fructose 6-phosphate => D-Fructose 1,6-bisphosphate. Reaction R00756 (pfkA), as in step 3 of module M00001.
(4) D-Fructose 1,6-bisphosphate <=> D-Glyceraldehyde 3-phosphate. Reaction R01068 (I6J10_10160, I6J10_00105, I6J10_07980), as in step 4 of module M00001.

Glycine cleavage system (module M00621, complete in this genome):
(1) Glycine + Lipoylprotein <=> [Protein]-S8-aminomethyldihydrolipoyllysine + CO2 (R03425, EC 1.4.4.2). Catalysed by glycine cleavage system P protein (glycine dehydrogenase) subunit 1: gcvPA (I6J10_05125); glycine cleavage system P protein (glycine dehydrogenase) subunit 2: gcvPB (I6J10_05120).
(2) [Protein]-S8-aminomethyldihydrolipoyllysine + Tetrahydrofolate <=> Dihydrolipoylprotein + 5,10-Methylenetetrahydrofolate + Ammonia (R04125, EC 2.1.2.10). Catalysed by glycine cleavage system T protein (aminomethyltransferase): gcvT (I6J10_05130).
(3) Dihydrolipoylprotein => Lipoylprotein. Dihydrolipoylprotein + NAD+ <=> Lipoylprotein + NADH + H+ (R03815, EC 1.8.1.4). Catalysed by dihydrolipoyl dehydrogenase: lpdA.
(4) From the substrate of step 2: Glycine + Tetrahydrofolate => Ammonia + 5,10-Methylenetetrahydrofolate. Glycine + Tetrahydrofolate + NAD+ <=> 5,10-Methylenetetrahydrofolate + Ammonia + CO2 + NADH + H+ (R01221, EC 1.4.1.27). Catalysed by glycine cleavage system P protein (glycine dehydrogenase) subunit 1: gcvPA; glycine cleavage system P protein (glycine dehydrogenase) subunit 2: gcvPB; dihydrolipoyl dehydrogenase: lpdA; glycine cleavage system T protein (aminomethyltransferase): gcvT; glycine cleavage system H protein: gcvH (I6J10_01535).

Cysteine biosynthesis, serine => cysteine (module M00021, complete in this genome):
(1) L-Serine => O-Acetyl-L-serine. L-Serine + Acetyl-CoA <=> O-Acetyl-L-serine + CoA (R00586, EC 2.3.1.30). Catalysed by serine O-acetyltransferase: cysE (I6J10_11870).
(2) O-Acetyl-L-serine + Hydrogen sulfide => L-Cysteine. O-Acetyl-L-serine + Hydrogen sulfide <=> L-Cysteine + Acetate (R00897, EC 2.5.1.47). Catalysed by cysteine synthase: cysK (I6J10_11695).

Phosphate acetyltransferase-acetate kinase pathway, acetyl-CoA => acetate (module M00579, complete in this genome):
(1) Acetyl-CoA <=> Acetyl phosphate. Acetyl-CoA + Orthophosphate <=> CoA + Acetyl phosphate (R00230, EC 2.3.1.8). Catalysed by phosphate acetyltransferase: pta (I6J10_12145).
(2) Acetyl phosphate <=> Acetate. ATP + Acetate <=> ADP + Acetyl phosphate (R00315, EC 2.7.2.1). Catalysed by acetate kinase: I6J10_06050.

Reductive citrate cycle (Arnon-Buchanan cycle) (module M00173, partly present):
(1) Acetyl-CoA <=> Pyruvate. 2 Reduced ferredoxin + Acetyl-CoA + CO2 + 2 H+ <=> 2 Oxidized ferredoxin + Pyruvate + CoA (R01196, EC 1.2.7.11). Catalysed by 2-oxoglutarate/2-oxoacid ferredoxin oxidoreductase subunit alpha: I6J10_03840; 2-oxoglutarate/2-oxoacid ferredoxin oxidoreductase subunit beta: I6J10_03845.
(2) Pyruvate => Phosphoenolpyruvate. Reaction R00199 or R00206. No gene is listed for this step.
(3) Phosphoenolpyruvate => Oxaloacetate. Reaction R00345. No gene is listed for this step.
  Alternative to steps 2-3: Pyruvate => Oxaloacetate. ATP + Pyruvate + HCO3- <=> ADP + Orthophosphate + Oxaloacetate (R00344, EC 6.4.1.1). Catalysed by pyruvate carboxylase: I6J10_02745.
(4) Oxaloacetate <=> (S)-Malate. Reaction R00342 (mdh), as in step 10 of module M00009.
(5) (S)-Malate <=> Fumarate. Reaction R01082 (fumC), as in step 9 of module M00009.
(6) Fumarate <=> Succinate. Reaction R02164 (sdhA, sdhB, I6J10_02915), as in step 8 of module M00009.
(7) Succinate <=> Succinyl-CoA. Reaction R00405 (sucD, sucC), as in step 7 of module M00009.
(8) Succinyl-CoA <=> 2-Oxoglutarate. Reaction R01197 (I6J10_03840, I6J10_03845), as in the alternative to steps 4-5 of module M00009.
(9) 2-Oxoglutarate <=> Isocitrate. Reaction R00267 (icd), as in step 3 of module M00009.
(10) Isocitrate => cis-Aconitate. Reaction R01900 (acnA), as in step 2 of module M00009.
(11) cis-Aconitate => Citrate. Reaction R01325 (acnA), as in step 2 of module M00009.
(12) Citrate => (3S)-Citryl-CoA. Reaction R01322. No gene is listed for this step.
(13) (3S)-Citryl-CoA => Oxaloacetate + Acetyl-CoA. Reaction R00354. No gene is listed for this step.

Semi-phosphorylative Entner-Doudoroff pathway, gluconate => glycerate-3P (module M00308, partly present):
(1) D-Gluconic acid => 2-Dehydro-3-deoxy-D-gluconate. Reaction R01538. No gene is listed for this step.
(2) 2-Dehydro-3-deoxy-D-gluconate => 2-Dehydro-3-deoxy-6-phospho-D-gluconate. ATP + 2-Dehydro-3-deoxy-D-gluconate <=> ADP + 2-Dehydro-3-deoxy-6-phospho-D-gluconate (R01541, EC 2.7.1.45). Catalysed by 2-dehydro-3-deoxygluconokinase: I6J10_01610.
(3) 2-Dehydro-3-deoxy-6-phospho-D-gluconate <=> D-Glyceraldehyde 3-phosphate + Pyruvate (R05605, EC 4.1.2.14). Catalysed by 2-dehydro-3-deoxyphosphogluconate aldolase / (4S)-4-hydroxy-2-oxoglutarate aldolase: I6J10_01615.
(4) D-Glyceraldehyde 3-phosphate <=> 3-Phospho-D-glyceroyl phosphate. Reaction R01061 (gap, I6J10_05925), as in step 6 of module M00001. Alternatively: Reaction R01063 (I6J10_05925), as in step 6 of module M00001.
(5) 3-Phospho-D-glyceroyl phosphate <=> 3-Phospho-D-glycerate. Reaction R01512 (I6J10_01265), as in step 7 of module M00001.

Further reactions:
  Acetyl-CoA => Malonyl-CoA. ATP + Acetyl-CoA + HCO3- <=> ADP + Orthophosphate + Malonyl-CoA (R00742, EC 6.4.1.2). Catalysed by acetyl-CoA carboxylase, biotin carboxylase subunit: accC (I6J10_05080), accC (I6J10_05520); acetyl-CoA carboxylase carboxyl transferase subunit alpha: I6J10_05985; acetyl-CoA carboxylase carboxyl transferase subunit beta: I6J10_05990; acetyl-CoA carboxylase biotin carboxyl carrier protein: accB (I6J10_05085), I6J10_05525.
  (S)-3-Hydroxybutanoyl-CoA <=> Acetoacetyl-CoA. (S)-3-Hydroxybutanoyl-CoA + NAD+ <=> Acetoacetyl-CoA + NADH + H+ (R01975, EC 1.1.1.35). Catalysed by 3-hydroxyacyl-CoA dehydrogenase: I6J10_10335.
  Acetoacetyl-CoA <=> Acetyl-CoA. 2 Acetyl-CoA <=> CoA + Acetoacetyl-CoA (R00238, EC 2.3.1.9). Catalysed by acetyl-CoA C-acetyltransferase: I6J10_02300, I6J10_10570.
  D-Erythrose 4-phosphate + Glycerone phosphate => Sedoheptulose 1,7-bisphosphate. Sedoheptulose 1,7-bisphosphate <=> Glycerone phosphate + D-Erythrose 4-phosphate (R01829, EC 4.1.2.13). Catalysed by fructose-bisphosphate aldolase, class I: I6J10_10160; fructose-bisphosphate aldolase, class II: I6J10_00105, I6J10_07980.
  Hydrogen peroxide => Oxygen. 2 Hydrogen peroxide <=> Oxygen + 2 H2O (R00009, EC 1.11.1.6). Catalysed by catalase: I6J10_08875, I6J10_12600.
  Glycine => L-Serine. 5,10-Methylenetetrahydrofolate + Glycine + H2O <=> Tetrahydrofolate + L-Serine (R00945, EC 2.1.2.1). Catalysed by glycine hydroxymethyltransferase: I6J10_07915.
  (S)-Malate <=> Pyruvate. (S)-Malate + NAD+ <=> Pyruvate + CO2 + NADH + H+ (R00214, EC 1.1.1.38). Catalysed by malate dehydrogenase (oxaloacetate-decarboxylating): I6J10_06000, I6J10_10660.
  Acetate => Acetyl-CoA. ATP + Acetate + CoA <=> AMP + Diphosphate + Acetyl-CoA (R00235, EC 6.2.1.1). Catalysed by acetyl-CoA synthetase: acsA (I6J10_06170), I6J10_10325.
  Formate + Tetrahydrofolate => 10-Formyltetrahydrofolate. Tetrahydrofolate + Formate + ATP <=> ADP + Orthophosphate + 10-Formyltetrahydrofolate (R00943, EC 6.3.4.3). Catalysed by formate--tetrahydrofolate ligase: I6J10_06165.
  10-Formyltetrahydrofolate => 5,10-Methenyltetrahydrofolate. 5,10-Methenyltetrahydrofolate + H2O <=> 10-Formyltetrahydrofolate + H+ (R01655, EC 3.5.4.9). Catalysed by methylenetetrahydrofolate dehydrogenase (NADP+) / methenyltetrahydrofolate cyclohydrolase: folD (I6J10_02475).
  5,10-Methenyltetrahydrofolate => 5,10-Methylenetetrahydrofolate. 5,10-Methylenetetrahydrofolate + NADP+ <=> 5,10-Methenyltetrahydrofolate + NADPH (R01220, EC 1.5.1.5). Catalysed by methylenetetrahydrofolate dehydrogenase (NADP+) / methenyltetrahydrofolate cyclohydrolase: folD.
  Oxaloacetate => Phosphoenolpyruvate. ATP + Oxaloacetate <=> ADP + Phosphoenolpyruvate + CO2 (R00341, EC 4.1.1.49). Catalysed by phosphoenolpyruvate carboxykinase (ATP): pckA (I6J10_06520).
  3-Phospho-D-glycerate => 3-Phosphonooxypyruvate. 3-Phospho-D-glycerate + NAD+ <=> 3-Phosphonooxypyruvate + NADH + H+ (R01513, EC 1.1.1.95). Catalysed by D-3-phosphoglycerate dehydrogenase / 2-oxoglutarate reductase: I6J10_06125.
  D-Ribose 5-phosphate <=> 5-Phospho-alpha-D-ribose 1-diphosphate. ATP + D-Ribose 5-phosphate <=> AMP + 5-Phospho-alpha-D-ribose 1-diphosphate (R01049, EC 2.7.6.1). Catalysed by ribose-phosphate pyrophosphokinase: I6J10_11630.
  (Z)-But-2-ene-1,2,3-tricarboxylate <=> (2S,3R)-3-Hydroxybutane-1,2,3-tricarboxylate. (2S,3R)-3-Hydroxybutane-1,2,3-tricarboxylate <=> (Z)-But-2-ene-1,2,3-tricarboxylate + H2O (R04425, EC 4.2.1.99). Catalysed by aconitate hydratase A / 2-methylisocitrate dehydratase: acnA.
  Pyruvate => Acetyl-CoA. Pyruvate + CoA + NAD+ <=> Acetyl-CoA + CO2 + NADH + H+ (R00209, EC 1.2.1.104). Catalysed by pyruvate dehydrogenase E1 component subunit alpha: pdhA (I6J10_02640); pyruvate dehydrogenase E1 component subunit beta: I6J10_02645; dihydrolipoyl dehydrogenase: lpdA; pyruvate dehydrogenase E2 component (dihydrolipoyllysine-residue acetyltransferase): I6J10_02650.
  2-Oxoglutarate => Succinyl-CoA. 2-Oxoglutarate + CoA + NAD+ <=> Succinyl-CoA + CO2 + NADH + H+ (R08549, EC 1.2.1.105). Catalysed by 2-oxoglutarate dehydrogenase E1 component: I6J10_04510; dihydrolipoyl dehydrogenase: lpdA; 2-oxoglutarate dehydrogenase E2 component (dihydrolipoamide succinyltransferase): odhB.
  alpha-D-Glucose 6-phosphate <=> beta-D-Fructose 6-phosphate (R02740, EC 5.3.1.9). Catalysed by glucose-6-phosphate isomerase: I6J10_01870.
  L-Serine => Ammonia + Pyruvate. L-Serine <=> Pyruvate + Ammonia (R00220, EC 4.3.1.17, 4.3.1.19). Catalysed by L-serine dehydratase: sdaAB (I6J10_03280), sdaAA (I6J10_03285); threonine dehydratase: ilvA (I6J10_07670).
  Formate => CO2. Formate + NAD+ <=> H+ + CO2 + NADH (R00519, EC 1.17.1.9). Catalysed by formate dehydrogenase major subunit: fdhF (I6J10_08840).
  D-Gluconic acid => 6-Phospho-D-gluconate. ATP + D-Gluconic acid <=> ADP + 6-Phospho-D-gluconate (R01737, EC 2.7.1.12). Catalysed by gluconokinase: gntK (I6J10_07460).
  Links beta-D-Glucose and D-Glucono-1,5-lactone. beta-D-Glucose + NAD+ <=> D-Glucono-1,5-lactone + NADH + H+ (R01520, EC 1.1.1.47). Catalysed by glucose 1-dehydrogenase: I6J10_08495.
  Links beta-D-Glucose and D-Glucono-1,5-lactone. beta-D-Glucose + NADP+ <=> D-Glucono-1,5-lactone + NADPH + H+ (R01521, EC 1.1.1.47). Catalysed by glucose 1-dehydrogenase: I6J10_08495.

Modules complete in this genome:
  Cysteine biosynthesis, serine => cysteine (M00021)
  Formaldehyde assimilation, ribulose monophosphate pathway (M00345)
  Citrate cycle, first carbon oxidation, oxaloacetate => 2-oxoglutarate (M00010)
  Citrate cycle, second carbon oxidation, 2-oxoglutarate => oxaloacetate (M00011)
  Glycolysis, core module involving three-carbon compounds (M00002)
  Pentose phosphate pathway (Pentose phosphate cycle) (M00004)
  PRPP biosynthesis, ribose-5P => PRPP (M00005)
  Pentose phosphate pathway, oxidative phase, glucose-6P => ribulose-5P (M00006)
  Glycolysis (Embden-Meyerhof pathway), glucose => pyruvate (M00001)
  Pentose phosphate pathway, non-oxidative phase, fructose-6P => ribose-5P (M00007)
  Citrate cycle (TCA cycle, Krebs cycle) (M00009)
  Glycine cleavage system (M00621)
  Phosphate acetyltransferase-acetate kinase pathway, acetyl-CoA => acetate (M00579)
  Pentose phosphate pathway, archaea, fructose-6P => ribose-5P (M00580)
  Pyruvate oxidation, pyruvate => acetyl-CoA (M00307)
